One subsystem of KBase model GCF_000831645.3, a genome-scale metabolic model of Companilactobacillus heilongjiangensis: 4 reactions and 5 genes.
The model file names no subsystems; reactions are grouped by the subsystem or pathway that their identifiers have in BiGG, VMH, KEGG or MetaCyc, so a group may be only a fragment of its pathway.

1. ATP:propanoate phosphotransferase, EC 2.7.2.1, 2.7.2.15
   ATP + Propionate <=> ADP + Propionyl phosphate  (cytosol)
   Genes: JP39_RS03210 and JP39_RS12030 and JP39_RS11955

2. propanoyl-CoA:phosphate propanoyltransferase, EC 2.3.1.-, 2.3.1.222, 2.3.1.8
   Phosphate + Propionyl-CoA <=> CoA + Propionyl phosphate  (cytosol)
   Genes: JP39_RS03095

3. Acetoacetyl-CoA:acetate CoA-transferase, EC 2.8.3.-, 2.8.3.8
   Acetate + Acetoacetyl-CoA <=> Acetyl-CoA + Acetoacetate  (cytosol)
   Genes: JP39_RS00205

4. propanoyl-CoA:formate C-propanoyltransferase, EC 2.3.1.-, 2.3.1.54
   CoA + 2-Oxobutyrate => Formate + Propionyl-CoA  (cytosol)

Genes: JP39_RS03095, JP39_RS03210, JP39_RS12030, JP39_RS11955, JP39_RS00205

Subsystem: Propanoate metabolism